One subsystem of AGORA 1.03 Bifidobacterium coryneforme DSM 20216, a genome-scale metabolic model of Bifidobacterium coryneforme DSM 20216: 3 reactions and 2 genes.

1. ATP:(R)-Glycerate 3-Phosphotransferase Ec:2.7.1.31
   ATP + D-glycerate => 3-Phospho-D-glycerate + ADP + H+  (cytosol)
   Genes: g.244860.CDS.47

2. Isocitrate:NADP+ Oxidoreductase (Decarboxylating) Ec:1.1.1.42
   Isocitrate + NADP+ <=> oxalatosuccinate(3-) + H+ + NADPH  (cytosol)
   Genes: g.244860.CDS.675

3. Oxalosuccinate:NADP+ Oxidoreductase (Decarboxylating) Ec:1.1.1.42
   oxalatosuccinate(3-) + H+ => 2-Oxoglutarate + CO2  (cytosol)
   Genes: g.244860.CDS.675

Genes: g.244860.CDS.675, g.244860.CDS.47

Subsystem: Unassigned